One subsystem of Path2Models BMID000000140342, a genome-scale metabolic model of Corynebacterium resistens (strain DSM 45100 / JCM 12819 / GTC 2026): 8 reactions and 17 genes.
The model assigns no subsystems; reactions are grouped by the KEGG pathway of their KEGG reaction, so a group may be only a fragment of its pathway. Arrows are two-way because the pipeline did not curate directions.

1. ATP:D-glucose 6-phosphotransferase, EC 2.7.1.1, 2.7.1.2
   H(+) + beta-D-glucose 6-phosphate(2-) + ADP ⇌ ATP + D-glucopyranose  (intracellular)
   Genes: CRES_0770

2. 1D-myo-inositol-3-phosphate lyase (isomerizing), EC 5.5.1.4
   beta-D-glucose 6-phosphate(2-) ⇌ 1D-myo-inositol 3-phosphate(2-)  (intracellular)
   Genes: CRES_2139 or MetaCyc_GIVW_2188_MONOMER

3. 1D-myo-Inositol 3-phosphate phosphohydrolase, EC 3.1.3.25
   H2O + 1D-myo-inositol 3-phosphate(2-) ⇌ myo-inositol + phosphate  (intracellular)
   Genes: CRES_0835 or CRES_1176 or MetaCyc_GIVW_373_MONOMER or MetaCyc_GIVW_855_MONOMER or MetaCyc_GIVW_1208_MONOMER

4. dTDP-6-deoxy-L-talose:NADP+ 4-oxidoreductase, EC 1.1.1.133, 1.1.1.134
   H(+) + dTDP-4-dehydro-6-deoxy-L-mannose(2-) + NADPH ⇌ NADP(+) + dTDP-6-deoxy-beta-L-mannose  (intracellular)
   Genes: CRES_1735 or MetaCyc_GIVW_1771_MONOMER

5. dTDP-4-dehydro-6-deoxy-D-glucose 3,5-epimerase, EC 5.1.3.13
   dTDP-4-dehydro-6-deoxy-L-mannose(2-) ⇌ dTDP-4-dehydro-6-deoxy-alpha-D-glucose  (intracellular)
   Genes: CRES_1933 or MetaCyc_GIVW_1974_MONOMER

6. dTDPglucose 4,6-hydro-lyase, EC 4.2.1.46
   H2O + dTDP-4-dehydro-6-deoxy-alpha-D-glucose ⇌ dTDP-alpha-D-glucose  (intracellular)
   Genes: CRES_1937 or MetaCyc_GIVW_1978_MONOMER

7. dTTP:alpha-D-glucose-1-phosphate thymidylyltransferase, EC 2.7.7.24, 2.7.7.33
   H(+) + diphosphate(3-) + dTDP-alpha-D-glucose ⇌ H(+) + dTTP(3-) + alpha-D-glucose 1-phosphate(2-)  (intracellular)
   Genes: CRES_1932 or MetaCyc_GIVW_1973_MONOMER

8. alpha-D-Glucose 1-phosphate 1,6-phosphomutase, EC 5.4.2.2, 5.4.2.5
   beta-D-glucose 6-phosphate(2-) ⇌ alpha-D-glucose 1-phosphate(2-)  (intracellular)
   Genes: CRES_0394

Subsystem: Streptomycin biosynthesis